One subsystem of Prevotella_stercorea_DSM_18206 (opencobra/cobratoolbox), a genome-scale metabolic model of Leyella stercorea DSM 18206: 5 reactions and 5 genes.

1. alanine racemase, EC 5.1.1.1
   L-alanine <-> D-alanine  (cytosol)

2. D-alanine--D-alanine ligase (EC 6.3.2.4)
   ATP + 2 D-alanine -> H+ + phosphate + ADP + D-Alanyl-D-alanine  (cytosol)
   Genes: g.23116.CDS.2308

3. L-Asparagine amidohydrolase Alanine and aspartate metabolism / Cyanoamino acid metabolism / Nitrogen metabolism EC:3.5.1.1 EC:3.5.1.38
   H2O + L-asparagine -> L-aspartate(1-) + Ammonium  (cytosol)
   Genes: g.23116.CDS.1238

4. L-aspartase, EC 4.3.1.1
   L-aspartate(1-) -> Fumarate + Ammonium  (cytosol)
   Genes: g.23116.CDS.979

5. aspartate transaminase, EC 2.6.1.1
   2-Oxoglutarate + L-aspartate(1-) <-> L-glutamate(1-) + Oxaloacetate  (cytosol)
   Genes: g.23116.CDS.1173 or g.23116.CDS.2362

Genes: g.23116.CDS.2308, g.23116.CDS.979, g.23116.CDS.1173, g.23116.CDS.2362, g.23116.CDS.1238

Subsystem: Alanine and aspartate metabolism